One subsystem of SRR22360822_bin.23 (ParkinsonLab/Chicken_microbiome), a genome-scale metabolic model of an organism or community that the file does not name: 3 reactions and 1 gene.

1. L-Glutamine amidohydrolase, EC 6.3.5.4
   H2O + L-Glutamine → NH3 + L-Glutamate  (cytosol)
   Genes: k141_87873_4975_3161

2. L-Aspartate:ammonia ligase (AMP-forming), EC 6.3.5.4
   NH3 + ATP + L-Aspartate → PPi + 2 H+ + AMP + L-Asparagine  (cytosol)
   Genes: k141_87873_4975_3161

3. L-aspartate:L-glutamine amido-ligase (AMP-forming), EC 6.3.5.4
   H2O + ATP + L-Glutamine + L-Aspartate → PPi + 2 H+ + AMP + L-Glutamate + L-Asparagine  (cytosol)
   Genes: k141_87873_4975_3161

Subsystem: L-asparagine biosynthesis I